Reactions with no subsystem in an organism or community that the file does not name (part 17 of 115)
Subsystem of modelKMX_Insulin (edkerk/pcSecYeastSpecies), a genome-scale metabolic model of an organism or community that the file does not name. It holds 17127 reactions and 738 genes.

2996. aldehyde dehydrogenase (isobutyl alcohol, NAD) (r_1148_6)
   H+ + NADH + isobutyraldehyde -> NAD + isobutanol  (cytoplasm)
   Genes: KLMA_50315

2997. aldehyde dehydrogenase (isobutyl alcohol, NAD) (r_1148_7)
   H+ + NADH + isobutyraldehyde -> NAD + isobutanol  (cytoplasm)
   Genes: KLMA_40624

2998. aldehyde dehydrogenase (isobutyl alcohol, NAD) (r_1149_1)
   H+ + NADH + isobutyraldehyde -> NAD + isobutanol  (mitochondrion)
   Genes: KLMA_40102

2999. aldehyde dehydrogenase (isobutyl alcohol, NAD) (r_1149_2)
   H+ + NADH + isobutyraldehyde -> NAD + isobutanol  (mitochondrion)
   Genes: KLMA_40220

3000. aldehyde dehydrogenase (isobutyl alcohol, NAD) (r_1149_3)
   H+ + NADH + isobutyraldehyde -> NAD + isobutanol  (mitochondrion)
   Genes: KLMA_80306

3001. aldehyde dehydrogenase (isobutyl alcohol, NAD) (r_1149_4)
   H+ + NADH + isobutyraldehyde -> NAD + isobutanol  (mitochondrion)
   Genes: KLMA_20158

3002. aldehyde dehydrogenase (isobutyl alcohol, NAD) (r_1149_5)
   H+ + NADH + isobutyraldehyde -> NAD + isobutanol  (mitochondrion)
   Genes: KLMA_20005

3003. aldehyde dehydrogenase (isobutyl alcohol, NAD) (r_1149_6)
   H+ + NADH + isobutyraldehyde -> NAD + isobutanol  (mitochondrion)
   Genes: KLMA_50315

3004. aldehyde dehydrogenase (isobutyl alcohol, NAD) (r_1149_7)
   H+ + NADH + isobutyraldehyde -> NAD + isobutanol  (mitochondrion)
   Genes: KLMA_40624

3005. aldehyde dehydrogenase (isobutyl alcohol, NADP) (r_1150)
   H+ + NADPH + isobutyraldehyde -> NADP(+) + isobutanol  (cytoplasm)
   Genes: KLMA_80339

3006. ATP diphosphohydrolase (phosphate-forming) (r_1152)
   ATP + 2 H2O -> 2 H+ + AMP + 2 phosphate  (cytoplasm)
   Genes: KLMA_50381

3007. ATP:1D-myo-inositol-5-diphosphate-pentakisphosphate phosphotransferase (r_1153)
   ATP + 5-diphospho-1D-myo-inositol pentakisphosphate -> ADP + 1D-myo-Inositol bisdiphosphate tetrakisphosphate  (cytoplasm)
   Genes: KLMA_40523

3008. ATP:NADH 2'-phosphotransferase (r_1155)
   NADH + ATP -> H+ + NADPH + ADP  (mitochondrion)
   Genes: KLMA_60357

3009. bicarbonate[c]+H+[c]<=>carbon dioxide[c]+H2O[c] (r_1158_rvs)
   CO2 + H2O -> H+ + bicarbonate  (cytoplasm)
   Genes: KLMA_80142

3010. carbonyl reductase (r_1160)
   H+ + NADPH + 4-(N-nitrosomethylamino)-1-(3-pyridyl)-1-butanone -> NADP(+) + 4-(methylnitrosamino)-1-(3-pyridyl)-1-butanol  (cytoplasm)
   Genes: KLMA_10783

3011. carbonyl reductase (r_1161)
   H+ + NADPH + 4-(N-nitrosomethylamino)-1-(3-pyridyl)-1-butanone -> NADP(+) + 4-(methylnitrosamino)-1-(3-pyridyl)-1-butanol  (mitochondrion)
   Genes: KLMA_10783

3012. D-Galactosyl-N-acetyl-D-galactosaminyl-(N-acetylneuraminyl)-D- galactosyl-D-glucosylceramide galactohydrolase (r_1170)
   H2O + D-galactosyl-N-acetyl-D-galactosaminyl-(N-acetylneuraminyl)-D-galactosyl-D-glucosylceramide -> D-galactose + N-acetyl-D-galactosaminyl-(N-acetylneuraminyl)-D-galactosyl-D-glucosylceramide  (cytoplasm)
   Genes: KLMA_30009

3013. diphosphate phosphohydrolase; (r_1172_1)
   diphosphate + H2O -> H+ + 2 phosphate  (cytoplasm)
   Genes: KLMA_60131

3014. diphosphate phosphohydrolase; (r_1172_2)
   diphosphate + H2O -> H+ + 2 phosphate  (cytoplasm)
   Genes: KLMA_20062

3015. endopolygalacturonase (r_1174)
   H2O + pectin -> D-galacturonate  (extracellular)
   Genes: KLMA_10516

3016. H2O[c]+steryl ester[c] => fatty acid[c]+sterol[c] (r_1181)
   H2O + steryl ester -> fatty acid + sterol  (cytoplasm)
   Genes: KLMA_30221

3017. L-sorbitol dehydrogenase (L-sorbose-producing) (r_1187)
   NAD + L-glucitol -> H+ + NADH + L-sorbose  (cytoplasm)
   Genes: KLMA_70044

3018. Lactose galactohydrolase (r_1189)
   H2O + lactose -> D-galactose + D-glucose  (cytoplasm)
   Genes: KLMA_30009

3019. NADH:quinone oxidoreductase (r_1191_1)
   NADH + quinone -> H+ + NAD + hydroquinone  (mitochondrion)
   Genes: KLMA_10429

3020. NADH:quinone oxidoreductase (r_1191_2)
   NADH + quinone -> H+ + NAD + hydroquinone  (mitochondrion)
   Genes: KLMA_10695

3021. NADH:quinone oxidoreductase (r_1191_3)
   NADH + quinone -> H+ + NAD + hydroquinone  (mitochondrion)
   Genes: KLMA_10279

3022. NADH:ubiquinone oxidoreductase (r_1193_1)
   H+ + NADH + ubiquinone-6 -> NAD + ubiquinol-6  (mitochondrion)
   Genes: KLMA_10695

3023. NADH:ubiquinone oxidoreductase (r_1193_2)
   H+ + NADH + ubiquinone-6 -> NAD + ubiquinol-6  (mitochondrion)
   Genes: KLMA_10279

3024. NADPH:quinone oxidoreductase (r_1194_1)
   NADPH + quinone -> H+ + NADP(+) + hydroquinone  (mitochondrion)
   Genes: KLMA_10429

3025. NADPH:quinone oxidoreductase (r_1194_2)
   NADPH + quinone -> H+ + NADP(+) + hydroquinone  (mitochondrion)
   Genes: KLMA_10695

3026. NADPH:quinone oxidoreductase (r_1194_3)
   NADPH + quinone -> H+ + NADP(+) + hydroquinone  (mitochondrion)
   Genes: KLMA_10279

3027. nitric oxide, NAD(P)H2:oxygen oxidoreductase (r_1195)
   H+ + NADH + 2 oxygen + 2 nitric oxide -> NAD + 2 nitrate  (cytoplasm)
   Genes: KLMA_30024

3028. nitric oxide, NADPH2:oxygen oxidoreductase (r_1196)
   H+ + NADPH + 2 oxygen + 2 nitric oxide -> NADP(+) + 2 nitrate  (cytoplasm)
   Genes: KLMA_30024

3029. peroxisomal acyl-CoA thioesterase (4:0) (r_1199)
   H2O + butanoyl-CoA -> H+ + CoA + butyrate  (cytoplasm)
   Genes: KLMA_60086

3030. sn-glycerol 3-phosphate:quinone oxidoreductase (r_1209)
   glycerol 3-phosphate + quinone -> 2 H+ + hydroquinone + dihydroxyacetone phosphate  (mitochondrion)
   Genes: KLMA_30722

3031. sn-glycerol 3-phosphate:ubiquinone oxidoreductase (r_1210)
   ubiquinone-6 + glycerol 3-phosphate -> ubiquinol-6 + dihydroxyacetone phosphate  (mitochondrion)
   Genes: KLMA_30722

3032. thiamin diphosphatase (r_1215)
   2 H2O + TDP -> 3 H+ + 2 phosphate + thiamine  (extracellular)
   Genes: KLMA_20829

3033. thiamin phosphatase (r_1216)
   H2O + TMP -> 2 H+ + phosphate + thiamine  (extracellular)
   Genes: KLMA_20829

3034. ATP maintenance (r_1905)
   ATP + H2O -> H+ + ADP + phosphate  (cytoplasm)

3035. 2,3''-cyclic-nucleotide 3''-phosphodiesterase (r_1937)
   H2O + Arr GT p -> H+ + Arr1p  (cytoplasm)

3036. 2,3''-cyclic-nucleotide 3''-phosphodiesterase (r_1938)
   H2O + Arr1p -> diphosphate + ADP-ribose  (cytoplasm)

3037. Ubiquitin of protein (r_1956)
   ATP + H2O + Ubiquitin -> H+ + AMP + diphosphate + Ubiquitin for Transfer  (cytoplasm)

3038. PDI reoxidation GSSG (r_1987)
   2 glutathione + PDI-ox -> glutathione disulfide + PDI  (endoplasmic reticulum)

3039. DAG lipase (1-16:0, 2-26:0), lipid particle (r_2002)
   1,2-diacyl-sn-glycerol + H2O -> 1-monoglyceride + H+ + cerotic acid  (lipid particle)

3040. phytoceramidase (r_2025)
   cerotic acid + phytosphingosine -> ceramide-2(C26)  (endoplasmic reticulum)

3041. r_0037_2_fwd_complex_formation
   KLMA 40391 folding -> r 0037 2 fwd complex  (cytoplasm)

3042. r_0037_2_rvs_complex_formation
   KLMA 40391 folding -> r 0037 2 rvs complex  (cytoplasm)

3043. r_0038_2_fwd_complex_formation
   KLMA 40391 folding -> r 0038 2 fwd complex  (cytoplasm)

3044. r_0038_2_rvs_complex_formation
   KLMA 40391 folding -> r 0038 2 rvs complex  (cytoplasm)

3045. r_0166_3_fwd_complex_formation
   KLMA 30019 folding -> r 0166 3 fwd complex  (cytoplasm)

3046. r_0166_3_rvs_complex_formation
   KLMA 30019 folding -> r 0166 3 rvs complex  (cytoplasm)

3047. r_0330_complex_formation
   KLMA 50235 folding -> r 0330 complex  (cytoplasm)

3048. r_0489_complex_formation
   KLMA 60077 folding -> r 0489 complex  (cytoplasm)

3049. r_0490_complex_formation
   KLMA 60077 folding -> r 0490 complex  (cytoplasm)

3050. r_0516_complex_formation
   KLMA 60002 folding -> r 0516 complex  (cytoplasm)

3051. r_0517_complex_formation
   KLMA 60002 folding -> r 0517 complex  (cytoplasm)

3052. r_0531_complex_formation
   KLMA 70086 folding -> r 0531 complex  (cytoplasm)

3053. r_0532_complex_formation
   KLMA 70086 folding -> r 0532 complex  (cytoplasm)

3054. r_0533_2_complex_formation
   KLMA 60037 folding -> r 0533 2 complex  (cytoplasm)

3055. r_0534_2_complex_formation
   KLMA 60037 folding -> r 0534 2 complex  (cytoplasm)

3056. r_0546_3_complex_formation
   KLMA 60037 folding -> r 0546 3 complex  (cytoplasm)

3057. r_0558_3_fwd_complex_formation
   KLMA 60037 folding -> r 0558 3 fwd complex  (cytoplasm)

3058. r_0558_3_rvs_complex_formation
   KLMA 60037 folding -> r 0558 3 rvs complex  (cytoplasm)

3059. r_0561_complex_formation
   KLMA 60077 folding -> r 0561 complex  (cytoplasm)

3060. r_0562_fwd_complex_formation
   KLMA 60077 folding -> r 0562 fwd complex  (cytoplasm)

3061. r_0562_rvs_complex_formation
   KLMA 60077 folding -> r 0562 rvs complex  (cytoplasm)

3062. r_0589_5_complex_formation
   KLMA 60037 folding -> r 0589 5 complex  (cytoplasm)

3063. r_0628_fwd_complex_formation
   KLMA 40491 folding -> r 0628 fwd complex  (cytoplasm)

3064. r_0628_rvs_complex_formation
   KLMA 40491 folding -> r 0628 rvs complex  (cytoplasm)

3065. r_0629_fwd_complex_formation
   KLMA 40491 folding -> r 0629 fwd complex  (cytoplasm)

3066. r_0629_rvs_complex_formation
   KLMA 40491 folding -> r 0629 rvs complex  (cytoplasm)

3067. r_0630_fwd_complex_formation
   KLMA 40491 folding -> r 0630 fwd complex  (cytoplasm)

3068. r_0630_rvs_complex_formation
   KLMA 40491 folding -> r 0630 rvs complex  (cytoplasm)

3069. r_0631_fwd_complex_formation
   KLMA 40491 folding -> r 0631 fwd complex  (cytoplasm)

3070. r_0631_rvs_complex_formation
   KLMA 40491 folding -> r 0631 rvs complex  (cytoplasm)

3071. r_0670_fwd_complex_formation
   KLMA 50412 folding -> r 0670 fwd complex  (cytoplasm)

3072. r_0670_rvs_complex_formation
   KLMA 50412 folding -> r 0670 rvs complex  (cytoplasm)

3073. r_0671_fwd_complex_formation
   KLMA 50412 folding -> r 0671 fwd complex  (cytoplasm)

3074. r_0671_rvs_complex_formation
   KLMA 50412 folding -> r 0671 rvs complex  (cytoplasm)

3075. r_0741_complex_formation
   KLMA 40528 folding -> r 0741 complex  (cytoplasm)

3076. r_0743_complex_formation
   KLMA 60327 folding -> r 0743 complex  (cytoplasm)

3077. r_0765_complex_formation
   KLMA 60327 folding -> r 0765 complex  (cytoplasm)

3078. r_0860_fwd_complex_formation
   KLMA 10787 folding -> r 0860 fwd complex  (cytoplasm)

3079. r_0860_rvs_complex_formation
   KLMA 10787 folding -> r 0860 rvs complex  (cytoplasm)

3080. r_0960_fwd_complex_formation
   KLMA 20811 folding -> r 0960 fwd complex  (cytoplasm)

3081. r_0960_rvs_complex_formation
   KLMA 20811 folding -> r 0960 rvs complex  (cytoplasm)

3082. r_0973_fwd_complex_formation
   KLMA 30545 folding -> r 0973 fwd complex  (cytoplasm)

3083. r_0973_rvs_complex_formation
   KLMA 30545 folding -> r 0973 rvs complex  (cytoplasm)

3084. r_1004_complex_formation
   KLMA 20779 folding -> r 1004 complex  (cytoplasm)

3085. r_1005_complex_formation
   KLMA 20779 folding -> r 1005 complex  (cytoplasm)

3086. r_1006_complex_formation
   KLMA 20779 folding -> r 1006 complex  (cytoplasm)

3087. r_1007_complex_formation
   KLMA 20779 folding -> r 1007 complex  (cytoplasm)

3088. r_1015_fwd_complex_formation
   KLMA 20779 folding -> r 1015 fwd complex  (cytoplasm)

3089. r_1015_rvs_complex_formation
   KLMA 20779 folding -> r 1015 rvs complex  (cytoplasm)

3090. r_1016_fwd_complex_formation
   KLMA 20779 folding -> r 1016 fwd complex  (cytoplasm)

3091. r_1016_rvs_complex_formation
   KLMA 20779 folding -> r 1016 rvs complex  (cytoplasm)

3092. r_1090_3_complex_formation
   KLMA 30019 folding -> r 1090 3 complex  (cytoplasm)

3093. r_1095_complex_formation
   KLMA 60002 folding -> r 1095 complex  (cytoplasm)

3094. r_1124_3_fwd_complex_formation
   KLMA 60037 folding -> r 1124 3 fwd complex  (cytoplasm)

3095. r_1124_3_rvs_complex_formation
   KLMA 60037 folding -> r 1124 3 rvs complex  (cytoplasm)

3096. r_1125_3_fwd_complex_formation
   KLMA 60037 folding -> r 1125 3 fwd complex  (cytoplasm)

3097. r_1125_3_rvs_complex_formation
   KLMA 60037 folding -> r 1125 3 rvs complex  (cytoplasm)

3098. r_1135_complex_formation
   KLMA 50235 folding -> r 1135 complex  (cytoplasm)

3099. r_1179_fwd_complex_formation
   KLMA 10787 folding -> r 1179 fwd complex  (cytoplasm)

3100. r_1179_rvs_complex_formation
   KLMA 10787 folding -> r 1179 rvs complex  (cytoplasm)

3101. KLMA 10005 GPI G6 M9 ERAD2B (KLMA_10005_ERAD2B)
   KLMA_10005_GPI_G6_M9_misf -> KLMA_10005_GPI_G6_M9_misf_G1  (endoplasmic reticulum)

3102. KLMA_10005_GPI_G6_M9_Survaliancecplx formation of misfoled protein_Yos9p_Hrd3p_Hrd1p_Usa1p_Der1p (KLMA_10005_ERADL_sec_Cue1p_Ubc6p_Ubc7p_Yos9p_Hrd1p_Hrd3p_Der1p_Usa1p_complex)
   KLMA_10005_GPI_G6_M9_misf_G4 -> KLMA_10005_GPI_G6_M9_misf_G5  (endoplasmic reticulum)

3103. KLMA_10005_degradation_misfolding_c
   KLMA 10005 misfolding -> KLMA 10005 subunit  (cytoplasm)

3104. r_KLMA_10005_subunit_degradation
   692 ATP + 692 H2O + KLMA 10005 subunit -> 692 H+ + 692 ADP + 692 phosphate + 31 L-glycine + 65 L-serine + 20 L-glutamate + 8 L-glutamine + 13 L-aspartate + 44 L-alanine + 18 L-asparagine + 19 L-arginine + 32 L-threonine + 10 L-cysteine + 11 L-tryptophan + 19 L-methionine + 58 L-leucine + 49 L-valine + 41 L-isoleucine + 19 L-lysine + 17 L-proline + 9 L-histidine + 32 L-phenylalanine + 19 L-tyrosine  (cytoplasm)

3105. KLMA 10005 GPI G6 M9 cycle accumulation (KLMA_10005_cycle_accumulation)
   KLMA_10005_GPI_G6_M9_misf -> KLMA_10005_GPI_G6_M9_misf2  (endoplasmic reticulum)

3106. KLMA 10005 GPI G6 M8 GLNG Golgi N linked glycosylation I sec Och1p complex (KLMA_10005_GLNG_Golgi_N_linked_glycosylation_I_sec_Och1p_complex)
   2 GDP-alpha-D-mannose[Golgi] + KLMA 10005 GPI G6 M8[Golgi] -> 2 GDP[Golgi] + KLMA 10005 GPI G6 M8 GNG G1[Golgi]  (Golgi)

3107. KLMA 10005 GPI G6 M8 GLNG Golgi N linked glycosylation II sec MPOLI complex (KLMA_10005_GLNG_Golgi_N_linked_glycosylation_II_sec_MPOLI_complex)
   2 GDP-alpha-D-mannose[Golgi] + KLMA 10005 GPI G6 M8 GNG G1[Golgi] -> 2 GDP[Golgi] + KLMA 10005 GPI G6 M8 GNG G2[Golgi]  (Golgi)

3108. KLMA 10005 GPI G6 M8 GLNG Golgi N linked glycosylation III sec MPoLII complex (KLMA_10005_GLNG_Golgi_N_linked_glycosylation_III_sec_MPoLII_complex)
   15.6 GDP-alpha-D-mannose[Golgi] + KLMA 10005 GPI G6 M8 GNG G2[Golgi] -> 15.6 GDP[Golgi] + KLMA 10005 GPI G6 M8 GNG G3[Golgi]  (Golgi)

3109. KLMA 10005 GPI G6 M8 GLNG Golgi N linked glycosylation II sec Mnn1p Mnn2p Mnn5p complex (KLMA_10005_GLNG_Golgi_N_linked_glycosylation_II_sec_Mnn1p_Mnn2p_Mnn5p_complex)
   2 GDP-alpha-D-mannose[Golgi] + KLMA 10005 GPI G6 M8 GNG G3[Golgi] -> 2 GDP[Golgi] + KLMA 10005 GPI G6 M8 GNG G4[Golgi]  (Golgi)

3110. KLMA_10005_GPI_G6_M8_GNG_G4 Mature (KLMA_10005_Mature)
   KLMA 10005 GPI G6 M8 GNG G4[Golgi] -> KLMA 10005 GPI G6 M8 GNG G4 mature[Golgi]  (Golgi)

3111. KLMA_10008_ERAD2B
   KLMA_10008_misf -> KLMA_10008_misf_G1  (endoplasmic reticulum)

3112. KLMA_10008_ER no real function3 (KLMA_10008_ERAD3B)
   KLMA_10008_misf_G1 -> KLMA_10008_misf_G2  (endoplasmic reticulum)

3113. KLMA_10008_ER no real function4 (KLMA_10008_ERAD4B)
   KLMA_10008_misf_G2 -> KLMA_10008_misf_G3  (endoplasmic reticulum)

3114. KLMA 10008 GPImisfoldII (KLMA_10008_ERAD5B)
   KLMA_10008_misf_G3 -> KLMA_10008_misf_G4  (endoplasmic reticulum)

3115. KLMA_10008_Survaliancecplx formation of misfoled protein_Yos9p_Hrd3p_Hrd1p_Usa1p_Der1p (KLMA_10008_ERADL_sec_Cue1p_Ubc6p_Ubc7p_Yos9p_Hrd1p_Hrd3p_Der1p_Usa1p_complex)
   KLMA_10008_misf_G4 -> KLMA_10008_misf_G5  (endoplasmic reticulum)

3116. KLMA 10008 ERAD sec Dsk2p Rad23p Uba1p complex (KLMA_10008_ERAD7C_sec_Dsk2p_Rad23p_Uba1p_complex)
   KLMA 10008 misf G6 -> KLMA 10008 misfolding  (cytoplasm)

3117. KLMA_10008_degradation_misfolding_c
   KLMA 10008 misfolding -> KLMA 10008 subunit  (cytoplasm)

3118. r_KLMA_10008_subunit_degradation
   798 ATP + 798 H2O + KLMA 10008 subunit -> 798 H+ + 798 ADP + 798 phosphate + 41 L-glycine + 43 L-serine + 23 L-glutamate + 20 L-glutamine + 20 L-aspartate + 49 L-alanine + 21 L-asparagine + 25 L-arginine + 36 L-threonine + 12 L-cysteine + 17 L-tryptophan + 24 L-methionine + 69 L-leucine + 47 L-valine + 48 L-isoleucine + 28 L-lysine + 18 L-proline + 8 L-histidine + 35 L-phenylalanine + 31 L-tyrosine  (cytoplasm)

3119. KLMA_10008_cycle_accumulation
   KLMA_10008_misf -> KLMA_10008_misf2  (endoplasmic reticulum)

3120. KLMA_10008 Mature (KLMA_10008_Mature)
   KLMA_10008[Golgi] -> KLMA 10008 mature[Golgi]  (Golgi)

3121. KLMA 10009 M9 ERAD2B (KLMA_10009_ERAD2B)
   KLMA_10009_M9_misf -> KLMA_10009_M9_misf_G1  (endoplasmic reticulum)

3122. KLMA 10009 M9 GPImisfoldII (KLMA_10009_ERAD5B)
   KLMA_10009_M9_misf_G3 -> KLMA_10009_M9_misf_G4  (endoplasmic reticulum)

3123. KLMA_10009_M9_Survaliancecplx formation of misfoled protein_Yos9p_Hrd3p_Hrd1p_Usa1p_Der1p (KLMA_10009_ERADL_sec_Cue1p_Ubc6p_Ubc7p_Yos9p_Hrd1p_Hrd3p_Der1p_Usa1p_complex)
   KLMA_10009_M9_misf_G4 -> KLMA_10009_M9_misf_G5  (endoplasmic reticulum)

3124. KLMA_10009_degradation_misfolding_c
   KLMA 10009 misfolding -> KLMA 10009 subunit  (cytoplasm)

3125. r_KLMA_10009_subunit_degradation
   635 ATP + 635 H2O + KLMA 10009 subunit -> 635 H+ + 635 ADP + 635 phosphate + 47 L-glycine + 47 L-serine + 8 L-glutamate + 15 L-glutamine + 8 L-aspartate + 49 L-alanine + 11 L-asparagine + 13 L-arginine + 24 L-threonine + 8 L-cysteine + 15 L-tryptophan + 17 L-methionine + 52 L-leucine + 40 L-valine + 37 L-isoleucine + 14 L-lysine + 22 L-proline + 9 L-histidine + 37 L-phenylalanine + 17 L-tyrosine  (cytoplasm)

3126. KLMA 10009 M9 cycle accumulation (KLMA_10009_cycle_accumulation)
   KLMA_10009_M9_misf -> KLMA_10009_M9_misf2  (endoplasmic reticulum)

3127. KLMA 10009 M8 GLNG Golgi N linked glycosylation I sec Och1p complex (KLMA_10009_GLNG_Golgi_N_linked_glycosylation_I_sec_Och1p_complex)
   GDP-alpha-D-mannose[Golgi] + KLMA 10009 M8[Golgi] -> GDP[Golgi] + KLMA 10009 M8 GNG G1[Golgi]  (Golgi)

3128. KLMA 10009 M8 GLNG Golgi N linked glycosylation II sec MPOLI complex (KLMA_10009_GLNG_Golgi_N_linked_glycosylation_II_sec_MPOLI_complex)
   GDP-alpha-D-mannose[Golgi] + KLMA 10009 M8 GNG G1[Golgi] -> GDP[Golgi] + KLMA 10009 M8 GNG G2[Golgi]  (Golgi)

3129. KLMA 10009 M8 GLNG Golgi N linked glycosylation III sec MPoLII complex (KLMA_10009_GLNG_Golgi_N_linked_glycosylation_III_sec_MPoLII_complex)
   7.8 GDP-alpha-D-mannose[Golgi] + KLMA 10009 M8 GNG G2[Golgi] -> 7.8 GDP[Golgi] + KLMA 10009 M8 GNG G3[Golgi]  (Golgi)

3130. KLMA 10009 M8 GLNG Golgi N linked glycosylation II sec Mnn1p Mnn2p Mnn5p complex (KLMA_10009_GLNG_Golgi_N_linked_glycosylation_II_sec_Mnn1p_Mnn2p_Mnn5p_complex)
   GDP-alpha-D-mannose[Golgi] + KLMA 10009 M8 GNG G3[Golgi] -> GDP[Golgi] + KLMA 10009 M8 GNG G4[Golgi]  (Golgi)

3131. KLMA_10009_M8_GNG_G4 Mature (KLMA_10009_Mature)
   KLMA 10009 M8 GNG G4[Golgi] -> KLMA 10009 M8 GNG G4 mature[Golgi]  (Golgi)

3132. KLMA_10010_ERAD2B
   KLMA_10010_misf -> KLMA_10010_misf_G1  (endoplasmic reticulum)

3133. KLMA_10010_ER no real function3 (KLMA_10010_ERAD3B)
   KLMA_10010_misf_G1 -> KLMA_10010_misf_G2  (endoplasmic reticulum)

3134. KLMA_10010_ER no real function4 (KLMA_10010_ERAD4B)
   KLMA_10010_misf_G2 -> KLMA_10010_misf_G3  (endoplasmic reticulum)

3135. KLMA 10010 GPImisfoldII (KLMA_10010_ERAD5B)
   KLMA_10010_misf_G3 -> KLMA_10010_misf_G4  (endoplasmic reticulum)

3136. KLMA_10010_Survaliancecplx formation of misfoled protein_Yos9p_Hrd3p_Hrd1p_Usa1p_Der1p (KLMA_10010_ERADL_sec_Cue1p_Ubc6p_Ubc7p_Yos9p_Hrd1p_Hrd3p_Der1p_Usa1p_complex)
   KLMA_10010_misf_G4 -> KLMA_10010_misf_G5  (endoplasmic reticulum)

3137. KLMA 10010 ERAD sec Dsk2p Rad23p Uba1p complex (KLMA_10010_ERAD7C_sec_Dsk2p_Rad23p_Uba1p_complex)
   KLMA 10010 misf G6 -> KLMA 10010 misfolding  (cytoplasm)

3138. KLMA_10010_degradation_misfolding_c
   KLMA 10010 misfolding -> KLMA 10010 subunit  (cytoplasm)

3139. r_KLMA_10010_subunit_degradation
   804 ATP + 804 H2O + KLMA 10010 subunit -> 804 H+ + 804 ADP + 804 phosphate + 40 L-glycine + 47 L-serine + 22 L-glutamate + 22 L-glutamine + 22 L-aspartate + 44 L-alanine + 21 L-asparagine + 19 L-arginine + 37 L-threonine + 11 L-cysteine + 18 L-tryptophan + 28 L-methionine + 57 L-leucine + 54 L-valine + 50 L-isoleucine + 35 L-lysine + 21 L-proline + 6 L-histidine + 34 L-phenylalanine + 32 L-tyrosine  (cytoplasm)

3140. KLMA_10010_cycle_accumulation
   KLMA_10010_misf -> KLMA_10010_misf2  (endoplasmic reticulum)

3141. KLMA_10010 Mature (KLMA_10010_Mature)
   KLMA_10010[Golgi] -> KLMA 10010 mature[Golgi]  (Golgi)

3142. KLMA_10024_ERAD2B
   KLMA_10024_misf -> KLMA_10024_misf_G1  (endoplasmic reticulum)

3143. KLMA_10024_ER no real function3 (KLMA_10024_ERAD3B)
   KLMA_10024_misf_G1 -> KLMA_10024_misf_G2  (endoplasmic reticulum)

3144. KLMA_10024_ER no real function4 (KLMA_10024_ERAD4B)
   KLMA_10024_misf_G2 -> KLMA_10024_misf_G3  (endoplasmic reticulum)

3145. KLMA 10024 GPImisfoldII (KLMA_10024_ERAD5B)
   KLMA_10024_misf_G3 -> KLMA_10024_misf_G4  (endoplasmic reticulum)

3146. KLMA_10024_Survaliancecplx formation of misfoled protein_Yos9p_Hrd3p_Hrd1p_Usa1p_Der1p (KLMA_10024_ERADL_sec_Cue1p_Ubc6p_Ubc7p_Yos9p_Hrd1p_Hrd3p_Der1p_Usa1p_complex)
   KLMA_10024_misf_G4 -> KLMA_10024_misf_G5  (endoplasmic reticulum)

3147. KLMA 10024 ERAD sec Dsk2p Rad23p Uba1p complex (KLMA_10024_ERAD7C_sec_Dsk2p_Rad23p_Uba1p_complex)
   KLMA 10024 misf G6 -> KLMA 10024 misfolding  (cytoplasm)

3148. KLMA_10024_degradation_misfolding_c
   KLMA 10024 misfolding -> KLMA 10024 subunit  (cytoplasm)

3149. r_KLMA_10024_subunit_degradation
   79 ATP + 79 H2O + KLMA 10024 subunit -> 79 H+ + 79 ADP + 79 phosphate + 10 L-glycine + 2 L-serine + L-glutamate + L-aspartate + 8 L-alanine + 3 L-asparagine + 5 L-arginine + 3 L-threonine + L-tryptophan + L-methionine + 5 L-leucine + 8 L-valine + 4 L-isoleucine + 3 L-lysine + L-proline + 5 L-phenylalanine + L-tyrosine  (cytoplasm)

3150. KLMA_10024_cycle_accumulation
   KLMA_10024_misf -> KLMA_10024_misf2  (endoplasmic reticulum)

3151. KLMA_10024 Mature (KLMA_10024_Mature)
   KLMA_10024[Golgi] -> KLMA 10024 mature[Golgi]  (Golgi)

3152. KLMA 10032 GPI G6 M9 ERAD2B (KLMA_10032_ERAD2B)
   KLMA_10032_GPI_G6_M9_misf -> KLMA_10032_GPI_G6_M9_misf_G1  (endoplasmic reticulum)

3153. KLMA 10032 GPI G6 M9 sec Cue1p Ubc6p Ubc7p Hrd1p Hrd3p Der1p complex (KLMA_10032_ERADM_sec_Cue1p_Ubc6p_Ubc7p_Hrd1p_Hrd3p_Der1p_complex)
   KLMA_10032_GPI_G6_M9_misf_G4 -> KLMA_10032_GPI_G6_M9_misf_G5  (endoplasmic reticulum)

3154. KLMA 10032 GPI G6 M9 ERADM2 sec Cue1p Ubc6p Ubc7p Doa10p complex (KLMA_10032_ERADM2_sec_Cue1p_Ubc6p_Ubc7p_Doa10p_complex)
   KLMA_10032_GPI_G6_M9_misf_G4 -> KLMA_10032_GPI_G6_M9_misf_G5  (endoplasmic reticulum)

3155. KLMA_10032_degradation_misfolding_c
   KLMA 10032 misfolding -> KLMA 10032 subunit  (cytoplasm)

3156. r_KLMA_10032_subunit_degradation
   523 ATP + 523 H2O + KLMA 10032 subunit -> 523 H+ + 523 ADP + 523 phosphate + 22 L-glycine + 38 L-serine + 21 L-glutamate + 15 L-glutamine + 30 L-aspartate + 12 L-alanine + 29 L-asparagine + 14 L-arginine + 19 L-threonine + 4 L-cysteine + L-tryptophan + 2 L-methionine + 45 L-leucine + 28 L-valine + 22 L-isoleucine + 23 L-lysine + 19 L-proline + 14 L-histidine + 30 L-phenylalanine + 16 L-tyrosine  (cytoplasm)

3157. KLMA 10032 GPI G6 M9 cycle accumulation (KLMA_10032_cycle_accumulation)
   KLMA_10032_GPI_G6_M9_misf -> KLMA_10032_GPI_G6_M9_misf2  (endoplasmic reticulum)

3158. KLMA 10032 GPI G6 M8 GLNG Golgi N linked glycosylation I sec Och1p complex (KLMA_10032_GLNG_Golgi_N_linked_glycosylation_I_sec_Och1p_complex)
   6 GDP-alpha-D-mannose[Golgi] + KLMA 10032 GPI G6 M8[Golgi] -> 6 GDP[Golgi] + KLMA 10032 GPI G6 M8 GNG G1[Golgi]  (Golgi)

3159. KLMA 10032 GPI G6 M8 GLNG Golgi N linked glycosylation II sec MPOLI complex (KLMA_10032_GLNG_Golgi_N_linked_glycosylation_II_sec_MPOLI_complex)
   6 GDP-alpha-D-mannose[Golgi] + KLMA 10032 GPI G6 M8 GNG G1[Golgi] -> 6 GDP[Golgi] + KLMA 10032 GPI G6 M8 GNG G2[Golgi]  (Golgi)

3160. KLMA 10032 GPI G6 M8 GLNG Golgi N linked glycosylation III sec MPoLII complex (KLMA_10032_GLNG_Golgi_N_linked_glycosylation_III_sec_MPoLII_complex)
   46.8 GDP-alpha-D-mannose[Golgi] + KLMA 10032 GPI G6 M8 GNG G2[Golgi] -> 46.8 GDP[Golgi] + KLMA 10032 GPI G6 M8 GNG G3[Golgi]  (Golgi)

3161. KLMA 10032 GPI G6 M8 GLNG Golgi N linked glycosylation II sec Mnn1p Mnn2p Mnn5p complex (KLMA_10032_GLNG_Golgi_N_linked_glycosylation_II_sec_Mnn1p_Mnn2p_Mnn5p_complex)
   6 GDP-alpha-D-mannose[Golgi] + KLMA 10032 GPI G6 M8 GNG G3[Golgi] -> 6 GDP[Golgi] + KLMA 10032 GPI G6 M8 GNG G4[Golgi]  (Golgi)

3162. KLMA_10032_GPI_G6_M8_GNG_G4 Mature (KLMA_10032_Mature)
   KLMA 10032 GPI G6 M8 GNG G4[Golgi] -> KLMA 10032 GPI G6 M8 GNG G4 mature[Golgi]  (Golgi)

3163. KLMA 10053 M9 ERAD2B (KLMA_10053_ERAD2B)
   KLMA_10053_M9_misf -> KLMA_10053_M9_misf_G1  (endoplasmic reticulum)

3164. KLMA 10053 M9 GPImisfoldII (KLMA_10053_ERAD5B)
   KLMA_10053_M9_misf_G3 -> KLMA_10053_M9_misf_G4  (endoplasmic reticulum)

3165. KLMA_10053_M9_Survaliancecplx formation of misfoled protein_Yos9p_Hrd3p_Hrd1p_Usa1p_Der1p (KLMA_10053_ERADL_sec_Cue1p_Ubc6p_Ubc7p_Yos9p_Hrd1p_Hrd3p_Der1p_Usa1p_complex)
   KLMA_10053_M9_misf_G4 -> KLMA_10053_M9_misf_G5  (endoplasmic reticulum)

3166. KLMA_10053_degradation_misfolding_c
   KLMA 10053 misfolding -> KLMA 10053 subunit  (cytoplasm)

3167. r_KLMA_10053_subunit_degradation
   617 ATP + 617 H2O + KLMA 10053 subunit -> 617 H+ + 617 ADP + 617 phosphate + 31 L-glycine + 45 L-serine + 19 L-glutamate + 10 L-glutamine + 15 L-aspartate + 28 L-alanine + 14 L-asparagine + 14 L-arginine + 28 L-threonine + 7 L-cysteine + 12 L-tryptophan + 11 L-methionine + 68 L-leucine + 41 L-valine + 38 L-isoleucine + 23 L-lysine + 13 L-proline + 6 L-histidine + 33 L-phenylalanine + 20 L-tyrosine  (cytoplasm)

3168. KLMA 10053 M9 cycle accumulation (KLMA_10053_cycle_accumulation)
   KLMA_10053_M9_misf -> KLMA_10053_M9_misf2  (endoplasmic reticulum)

3169. KLMA 10053 M8 GLNG Golgi N linked glycosylation I sec Och1p complex (KLMA_10053_GLNG_Golgi_N_linked_glycosylation_I_sec_Och1p_complex)
   3 GDP-alpha-D-mannose[Golgi] + KLMA 10053 M8[Golgi] -> 3 GDP[Golgi] + KLMA 10053 M8 GNG G1[Golgi]  (Golgi)

3170. KLMA 10053 M8 GLNG Golgi N linked glycosylation II sec MPOLI complex (KLMA_10053_GLNG_Golgi_N_linked_glycosylation_II_sec_MPOLI_complex)
   3 GDP-alpha-D-mannose[Golgi] + KLMA 10053 M8 GNG G1[Golgi] -> 3 GDP[Golgi] + KLMA 10053 M8 GNG G2[Golgi]  (Golgi)

3171. KLMA 10053 M8 GLNG Golgi N linked glycosylation III sec MPoLII complex (KLMA_10053_GLNG_Golgi_N_linked_glycosylation_III_sec_MPoLII_complex)
   23.4 GDP-alpha-D-mannose[Golgi] + KLMA 10053 M8 GNG G2[Golgi] -> 23.4 GDP[Golgi] + KLMA 10053 M8 GNG G3[Golgi]  (Golgi)

3172. KLMA 10053 M8 GLNG Golgi N linked glycosylation II sec Mnn1p Mnn2p Mnn5p complex (KLMA_10053_GLNG_Golgi_N_linked_glycosylation_II_sec_Mnn1p_Mnn2p_Mnn5p_complex)
   3 GDP-alpha-D-mannose[Golgi] + KLMA 10053 M8 GNG G3[Golgi] -> 3 GDP[Golgi] + KLMA 10053 M8 GNG G4[Golgi]  (Golgi)

3173. KLMA_10053_M8_GNG_G4 Mature (KLMA_10053_Mature)
   KLMA 10053 M8 GNG G4[Golgi] -> KLMA 10053 M8 GNG G4 mature[Golgi]  (Golgi)

3174. KLMA_10071_ERAD2B
   KLMA_10071_misf -> KLMA_10071_misf_G1  (endoplasmic reticulum)

3175. KLMA_10071_ER no real function3 (KLMA_10071_ERAD3B)
   KLMA_10071_misf_G1 -> KLMA_10071_misf_G2  (endoplasmic reticulum)

3176. KLMA_10071_ER no real function4 (KLMA_10071_ERAD4B)
   KLMA_10071_misf_G2 -> KLMA_10071_misf_G3  (endoplasmic reticulum)

3177. KLMA 10071 GPImisfoldII (KLMA_10071_ERAD5B)
   KLMA_10071_misf_G3 -> KLMA_10071_misf_G4  (endoplasmic reticulum)

3178. KLMA_10071_Survaliancecplx formation of misfoled protein_Yos9p_Hrd3p_Hrd1p_Usa1p_Der1p (KLMA_10071_ERADL_sec_Cue1p_Ubc6p_Ubc7p_Yos9p_Hrd1p_Hrd3p_Der1p_Usa1p_complex)
   KLMA_10071_misf_G4 -> KLMA_10071_misf_G5  (endoplasmic reticulum)

3179. KLMA 10071 ERAD sec Dsk2p Rad23p Uba1p complex (KLMA_10071_ERAD7C_sec_Dsk2p_Rad23p_Uba1p_complex)
   KLMA 10071 misf G6 -> KLMA 10071 misfolding  (cytoplasm)

3180. KLMA_10071_degradation_misfolding_c
   KLMA 10071 misfolding -> KLMA 10071 subunit  (cytoplasm)

3181. r_KLMA_10071_subunit_degradation
   803 ATP + 803 H2O + KLMA 10071 subunit -> 803 H+ + 803 ADP + 803 phosphate + 50 L-glycine + 55 L-serine + 23 L-glutamate + 16 L-glutamine + 24 L-aspartate + 56 L-alanine + 32 L-asparagine + 18 L-arginine + 22 L-threonine + 14 L-cysteine + 12 L-tryptophan + 15 L-methionine + 60 L-leucine + 39 L-valine + 53 L-isoleucine + 29 L-lysine + 20 L-proline + 11 L-histidine + 41 L-phenylalanine + 29 L-tyrosine  (cytoplasm)

3182. KLMA_10071_cycle_accumulation
   KLMA_10071_misf -> KLMA_10071_misf2  (endoplasmic reticulum)

3183. KLMA_10071 Mature (KLMA_10071_Mature)
   KLMA_10071[Golgi] -> KLMA 10071 mature[Golgi]  (Golgi)

3184. KLMA 10078 OG M1 M9 ERAD2B (KLMA_10078_ERAD2B)
   KLMA_10078_OG_M1_M9_misf -> KLMA_10078_OG_M1_M9_misf_G1  (endoplasmic reticulum)

3185. KLMA 10078 OG M1 M9 GPImisfoldII (KLMA_10078_ERAD5B)
   KLMA_10078_OG_M1_M9_misf_G3 -> KLMA_10078_OG_M1_M9_misf_G4  (endoplasmic reticulum)

3186. KLMA_10078_OG_M1_M9_Survaliancecplx formation of misfoled protein_Yos9p_Hrd3p_Hrd1p_Usa1p_Der1p (KLMA_10078_ERADL_sec_Cue1p_Ubc6p_Ubc7p_Yos9p_Hrd1p_Hrd3p_Der1p_Usa1p_complex)
   KLMA_10078_OG_M1_M9_misf_G4 -> KLMA_10078_OG_M1_M9_misf_G5  (endoplasmic reticulum)

3187. KLMA_10078_degradation_misfolding_c
   KLMA 10078 misfolding -> KLMA 10078 subunit  (cytoplasm)

3188. r_KLMA_10078_subunit_degradation
   332 ATP + 332 H2O + KLMA 10078 subunit -> 332 H+ + 332 ADP + 332 phosphate + 8 L-glycine + 29 L-serine + 8 L-glutamate + 5 L-glutamine + 11 L-aspartate + 15 L-alanine + 6 L-asparagine + 12 L-arginine + 20 L-threonine + 11 L-cysteine + 8 L-tryptophan + 10 L-methionine + 26 L-leucine + 27 L-valine + 13 L-isoleucine + 8 L-lysine + 14 L-proline + 10 L-histidine + 10 L-phenylalanine + 6 L-tyrosine  (cytoplasm)

3189. KLMA 10078 OG M1 M9 cycle accumulation (KLMA_10078_cycle_accumulation)
   KLMA_10078_OG_M1_M9_misf -> KLMA_10078_OG_M1_M9_misf2  (endoplasmic reticulum)

3190. KLMA 10078 OG M1 M8 GLNG Golgi N linked glycosylation I sec Och1p complex (KLMA_10078_GLNG_Golgi_N_linked_glycosylation_I_sec_Och1p_complex)
   2 GDP-alpha-D-mannose[Golgi] + KLMA 10078 OG M1 M8[Golgi] -> 2 GDP[Golgi] + KLMA 10078 OG M1 M8 GNG G1[Golgi]  (Golgi)

3191. KLMA 10078 OG M1 M8 GLNG Golgi N linked glycosylation II sec MPOLI complex (KLMA_10078_GLNG_Golgi_N_linked_glycosylation_II_sec_MPOLI_complex)
   2 GDP-alpha-D-mannose[Golgi] + KLMA 10078 OG M1 M8 GNG G1[Golgi] -> 2 GDP[Golgi] + KLMA 10078 OG M1 M8 GNG G2[Golgi]  (Golgi)

3192. KLMA 10078 OG M1 M8 GLNG Golgi N linked glycosylation III sec MPoLII complex (KLMA_10078_GLNG_Golgi_N_linked_glycosylation_III_sec_MPoLII_complex)
   15.6 GDP-alpha-D-mannose[Golgi] + KLMA 10078 OG M1 M8 GNG G2[Golgi] -> 15.6 GDP[Golgi] + KLMA 10078 OG M1 M8 GNG G3[Golgi]  (Golgi)

3193. KLMA 10078 OG M1 M8 GLNG Golgi N linked glycosylation II sec Mnn1p Mnn2p Mnn5p complex (KLMA_10078_GLNG_Golgi_N_linked_glycosylation_II_sec_Mnn1p_Mnn2p_Mnn5p_complex)
   2 GDP-alpha-D-mannose[Golgi] + KLMA 10078 OG M1 M8 GNG G3[Golgi] -> 2 GDP[Golgi] + KLMA 10078 OG M1 M8 GNG G4[Golgi]  (Golgi)

3194. KLMA 10078 OG M1 M8 GNG G4 GLOG Golgi O linked manosylation I sec Kre2p ktr1p ktr3p complex (KLMA_10078_GLOG_Golgi_O_linked_manosylation_I_sec_Kre2p_ktr1p_ktr3p_complex)
   6 GDP-alpha-D-mannose[Golgi] + KLMA 10078 OG M1 M8 GNG G4[Golgi] -> 6 GDP[Golgi] + KLMA 10078 OG M1 M8 GNG G4 GOG G1[Golgi]  (Golgi)

3195. KLMA 10078 OG M1 M8 GNG G4 GLOG Golgi O linked manosylation II sec Mnn1p complex (KLMA_10078_GLOG_Golgi_O_linked_manosylation_II_sec_Mnn1p_complex)
   4 GDP-alpha-D-mannose[Golgi] + KLMA 10078 OG M1 M8 GNG G4 GOG G1[Golgi] -> 4 GDP[Golgi] + KLMA 10078 OG M1 M8 GNG G4 GOG G2[Golgi]  (Golgi)

3196. KLMA_10078_OG_M1_M8_GNG_G4_GOG_G2 Mature (KLMA_10078_Mature)
   KLMA 10078 OG M1 M8 GNG G4 GOG G2[Golgi] -> KLMA 10078 OG M1 M8 GNG G4 GOG G2 mature[Golgi]  (Golgi)

3197. KLMA_10089_ERAD2B
   KLMA_10089_misf -> KLMA_10089_misf_G1  (endoplasmic reticulum)

3198. KLMA_10089_ER no real function3 (KLMA_10089_ERAD3B)
   KLMA_10089_misf_G1 -> KLMA_10089_misf_G2  (endoplasmic reticulum)

3199. KLMA_10089_ER no real function4 (KLMA_10089_ERAD4B)
   KLMA_10089_misf_G2 -> KLMA_10089_misf_G3  (endoplasmic reticulum)

3200. KLMA 10089 GPImisfoldII (KLMA_10089_ERAD5B)
   KLMA_10089_misf_G3 -> KLMA_10089_misf_G4  (endoplasmic reticulum)

3201. KLMA_10089_Survaliancecplx formation of misfoled protein_Yos9p_Hrd3p_Hrd1p_Usa1p_Der1p (KLMA_10089_ERADL_sec_Cue1p_Ubc6p_Ubc7p_Yos9p_Hrd1p_Hrd3p_Der1p_Usa1p_complex)
   KLMA_10089_misf_G4 -> KLMA_10089_misf_G5  (endoplasmic reticulum)

3202. KLMA 10089 ERAD sec Dsk2p Rad23p Uba1p complex (KLMA_10089_ERAD7C_sec_Dsk2p_Rad23p_Uba1p_complex)
   KLMA 10089 misf G6 -> KLMA 10089 misfolding  (cytoplasm)

3203. KLMA_10089_degradation_misfolding_c
   KLMA 10089 misfolding -> KLMA 10089 subunit  (cytoplasm)

3204. r_KLMA_10089_subunit_degradation
   897 ATP + 897 H2O + KLMA 10089 subunit -> 897 H+ + 897 ADP + 897 phosphate + 55 L-glycine + 60 L-serine + 38 L-glutamate + 32 L-glutamine + 28 L-aspartate + 45 L-alanine + 23 L-asparagine + 37 L-arginine + 46 L-threonine + 5 L-cysteine + 4 L-tryptophan + 17 L-methionine + 84 L-leucine + 48 L-valine + 42 L-isoleucine + 46 L-lysine + 27 L-proline + 10 L-histidine + 29 L-phenylalanine + 15 L-tyrosine  (cytoplasm)

3205. KLMA_10089_cycle_accumulation
   KLMA_10089_misf -> KLMA_10089_misf2  (endoplasmic reticulum)

3206. KLMA_10089 Mature (KLMA_10089_Mature)
   KLMA_10089[Golgi] -> KLMA 10089 mature[Golgi]  (Golgi)

3207. KLMA_10102 folding into vm (KLMA_10102_folding_vm)
   KLMA_10102_peptide -> KLMA_10102_folding  (vacuolar membrane)

3208. KLMA_10102 Misfolding (KLMA_10102_misfold_vm)
   KLMA_10102_folding -> KLMA_10102_misfolding  (vacuolar membrane)

3209. KLMA_10102 Misfolding (KLMA_10102_degradation_misfolding_vm)
   KLMA_10102_misfolding -> KLMA_10102_subunit  (vacuolar membrane)

3210. KLMA_10106_ERAD2B
   KLMA_10106_misf -> KLMA_10106_misf_G1  (endoplasmic reticulum)

3211. KLMA_10106_ER no real function3 (KLMA_10106_ERAD3B)
   KLMA_10106_misf_G1 -> KLMA_10106_misf_G2  (endoplasmic reticulum)

3212. KLMA_10106_ER no real function4 (KLMA_10106_ERAD4B)
   KLMA_10106_misf_G2 -> KLMA_10106_misf_G3  (endoplasmic reticulum)

3213. KLMA 10106 GPImisfoldII (KLMA_10106_ERAD5B)
   KLMA_10106_misf_G3 -> KLMA_10106_misf_G4  (endoplasmic reticulum)

3214. KLMA_10106_Survaliancecplx formation of misfoled protein_Yos9p_Hrd3p_Hrd1p_Usa1p_Der1p (KLMA_10106_ERADL_sec_Cue1p_Ubc6p_Ubc7p_Yos9p_Hrd1p_Hrd3p_Der1p_Usa1p_complex)
   KLMA_10106_misf_G4 -> KLMA_10106_misf_G5  (endoplasmic reticulum)

3215. KLMA 10106 ERAD sec Dsk2p Rad23p Uba1p complex (KLMA_10106_ERAD7C_sec_Dsk2p_Rad23p_Uba1p_complex)
   KLMA 10106 misf G6 -> KLMA 10106 misfolding  (cytoplasm)

3216. KLMA_10106_degradation_misfolding_c
   KLMA 10106 misfolding -> KLMA 10106 subunit  (cytoplasm)

3217. r_KLMA_10106_subunit_degradation
   754 ATP + 754 H2O + KLMA 10106 subunit -> 754 H+ + 754 ADP + 754 phosphate + 44 L-glycine + 49 L-serine + 19 L-glutamate + 14 L-glutamine + 21 L-aspartate + 55 L-alanine + 26 L-asparagine + 18 L-arginine + 29 L-threonine + 4 L-cysteine + 17 L-tryptophan + 14 L-methionine + 48 L-leucine + 38 L-valine + 61 L-isoleucine + 24 L-lysine + 23 L-proline + 7 L-histidine + 50 L-phenylalanine + 20 L-tyrosine  (cytoplasm)

3218. KLMA_10106_cycle_accumulation
   KLMA_10106_misf -> KLMA_10106_misf2  (endoplasmic reticulum)

3219. KLMA_10106 Mature (KLMA_10106_Mature)
   KLMA_10106[Golgi] -> KLMA 10106 mature[Golgi]  (Golgi)

3220. KLMA_10107_ERAD2B
   KLMA_10107_misf -> KLMA_10107_misf_G1  (endoplasmic reticulum)

3221. KLMA_10107_ER no real function3 (KLMA_10107_ERAD3B)
   KLMA_10107_misf_G1 -> KLMA_10107_misf_G2  (endoplasmic reticulum)

3222. KLMA_10107_ER no real function4 (KLMA_10107_ERAD4B)
   KLMA_10107_misf_G2 -> KLMA_10107_misf_G3  (endoplasmic reticulum)

3223. KLMA 10107 GPImisfoldII (KLMA_10107_ERAD5B)
   KLMA_10107_misf_G3 -> KLMA_10107_misf_G4  (endoplasmic reticulum)

3224. KLMA_10107_Survaliancecplx formation of misfoled protein_Yos9p_Hrd3p_Hrd1p_Usa1p_Der1p (KLMA_10107_ERADL_sec_Cue1p_Ubc6p_Ubc7p_Yos9p_Hrd1p_Hrd3p_Der1p_Usa1p_complex)
   KLMA_10107_misf_G4 -> KLMA_10107_misf_G5  (endoplasmic reticulum)

3225. KLMA 10107 ERAD sec Dsk2p Rad23p Uba1p complex (KLMA_10107_ERAD7C_sec_Dsk2p_Rad23p_Uba1p_complex)
   KLMA 10107 misf G6 -> KLMA 10107 misfolding  (cytoplasm)

3226. KLMA_10107_degradation_misfolding_c
   KLMA 10107 misfolding -> KLMA 10107 subunit  (cytoplasm)

3227. r_KLMA_10107_subunit_degradation
   750 ATP + 750 H2O + KLMA 10107 subunit -> 750 H+ + 750 ADP + 750 phosphate + 46 L-glycine + 48 L-serine + 19 L-glutamate + 14 L-glutamine + 22 L-aspartate + 48 L-alanine + 20 L-asparagine + 19 L-arginine + 36 L-threonine + 6 L-cysteine + 15 L-tryptophan + 10 L-methionine + 54 L-leucine + 43 L-valine + 54 L-isoleucine + 26 L-lysine + 25 L-proline + 4 L-histidine + 44 L-phenylalanine + 25 L-tyrosine  (cytoplasm)

3228. KLMA_10107_cycle_accumulation
   KLMA_10107_misf -> KLMA_10107_misf2  (endoplasmic reticulum)

3229. KLMA_10107 Mature (KLMA_10107_Mature)
   KLMA_10107[Golgi] -> KLMA 10107 mature[Golgi]  (Golgi)

3230. KLMA_10125 folding into mm (KLMA_10125_folding_mm)
   KLMA_10125_peptide -> KLMA_10125_folding  (mitochondrial membrane)

3231. KLMA_10125 Misfolding (KLMA_10125_misfold_mm)
   KLMA_10125_folding -> KLMA_10125_misfolding  (mitochondrial membrane)

3232. KLMA_10125 Misfolding (KLMA_10125_degradation_misfolding_mm)
   KLMA_10125_misfolding -> KLMA_10125_subunit  (mitochondrial membrane)

3233. KLMA_10153 folding into m (KLMA_10153_folding_m)
   KLMA 10153 peptide -> KLMA 10153 folding  (mitochondrion)

3234. KLMA_10153 Misfolding (KLMA_10153_misfold_m)
   KLMA 10153 folding -> KLMA 10153 misfolding  (mitochondrion)

3235. KLMA_10153 Misfolding (KLMA_10153_degradation_misfolding_m)
   KLMA 10153 misfolding -> KLMA 10153 subunit  (mitochondrion)

3236. KLMA_10155_ERAD2B
   KLMA_10155_misf -> KLMA_10155_misf_G1  (endoplasmic reticulum)

3237. KLMA_10155_ER no real function3 (KLMA_10155_ERAD3B)
   KLMA_10155_misf_G1 -> KLMA_10155_misf_G2  (endoplasmic reticulum)

3238. KLMA_10155_ER no real function4 (KLMA_10155_ERAD4B)
   KLMA_10155_misf_G2 -> KLMA_10155_misf_G3  (endoplasmic reticulum)

3239. KLMA 10155 GPImisfoldII (KLMA_10155_ERAD5B)
   KLMA_10155_misf_G3 -> KLMA_10155_misf_G4  (endoplasmic reticulum)